Terpenoid backbone biosynthesis in Escherichia coli KTE169
Subsystem of AGORA2 Escherichia coli KTE169, a genome-scale metabolic model of Escherichia coli KTE169, version 2.01. It holds 20 reactions and 18 genes.

1. 1-deoxy-D-xylulose 5-phosphate synthase, EC 4.1.3.37
   Glyceraldehyde 3-phosphate + proton + Pyruvate -> Carbon dioxide + 1-deoxy-D-xylulose 5-phosphate  (cytosol)
   Genes: 1182736.3.501.peg
   MetaNetX MNXR55306

2. 1-deoxy-D-xylulose reductoisomerase, reversible, EC 1.1.1.267
   1-deoxy-D-xylulose 5-phosphate + proton + Nicotinamide adenine dinucleotide phosphate - reduced <-> 2-C-methyl-D-erythritol 4-phosphate + Nicotinamide adenine dinucleotide phosphate  (cytosol)
   Genes: A31M_RS23005 or WP_000811913.1
   MetaNetX MNXR1818

3. 2-C-methyl-D-erythritol 4-phosphate cytidylyltransferase, EC 2.7.7.60
   2-C-methyl-D-erythritol 4-phosphate + CTP + proton -> 4-(cytidine 5-diphospho)-2-C-methyl-D-erythritol + Diphosphate  (cytosol)
   Genes: WP_000246149.1 or A31M_RS06835
   MetaNetX MNXR69431

4. 4-(cytidine 5-diphospho)-2-C-methyl-D-erythritol kinase, EC 2.7.1.148
   4-(cytidine 5-diphospho)-2-C-methyl-D-erythritol + ATP -> 2-phospho-4-(cytidine 5-diphospho)-2-C-methyl-D-erythritol + ADP + proton  (cytosol)
   Genes: A31M_RS14180
   MetaNetX MNXR1102

5. 2-C-methyl-D-erythritol 2,4-cyclodiphosphate synthase, EC 4.6.1.12
   2-phospho-4-(cytidine 5-diphospho)-2-C-methyl-D-erythritol -> 2-C-methyl-D-erythritol 2,4-cyclodiphosphate + CMP  (cytosol)
   Genes: A31M_RS06840 or WP_001219238.1
   MetaNetX MNXR3474

6. 2C-methyl-D-erythritol 2,4 cyclodiphosphate dehydratase, EC 1.17.7.1
   2-C-methyl-D-erythritol 2,4-cyclodiphosphate + Nicotinamide adenine dinucleotide - reduced -> 1-hydroxy-2-methyl-2-(E)-butenyl 4-diphosphate + Water + Nicotinamide adenine dinucleotide  (cytosol)
   Genes: A31M_RS07810
   MetaNetX MNXR55700

7. 1-hydroxy-2-methyl-2-(E)-butenyl 4-diphosphate reductase (dmpp), EC 1.17.1.2
   1-hydroxy-2-methyl-2-(E)-butenyl 4-diphosphate + proton + Nicotinamide adenine dinucleotide - reduced -> Dimethylallyl diphosphate + Water + Nicotinamide adenine dinucleotide  (cytosol)
   Genes: WP_001166403.1 or A31M_RS23725
   MetaNetX MNXR68731

8. Dimethylallyl-diphosphate:aspulvinone-E dimethylallyltransferase
   Aspulvinone E + 2 Dimethylallyl diphosphate <-> Aspulvinone H + 2 Diphosphate  (cytosol)
   Genes: A31M_RS22495

9. 4-hydroxy-3-methylbut-2-enyl diphosphate reductase (NADP), reversible, EC 1.17.1.2
   1-hydroxy-2-methyl-2-(E)-butenyl 4-diphosphate + proton + Nicotinamide adenine dinucleotide phosphate - reduced <-> Dimethylallyl diphosphate + Water + Nicotinamide adenine dinucleotide phosphate  (cytosol)
   Genes: WP_001166403.1 or A31M_RS23725
   MetaNetX MNXR71767

10. dimethylallyl-diphosphate:leachianone-G 2-dimethylallyltransferase
   Dimethylallyl diphosphate + Leachianone G <-> Diphosphate + Sophoraflavanone G  (cytosol)
   Genes: A31M_RS21355

11. dimethylallyl-diphosphate:naringenin 8-dimethylallyltransferase
   Dimethylallyl diphosphate + Naringenin <-> Flavaprenin + Diphosphate  (cytosol)
   Genes: A31M_RS00230 or WP_001305044.1

12. 1-hydroxy-2-methyl-2-(E)-butenyl 4-diphosphate reductase (ipdp), EC 1.17.1.2
   1-hydroxy-2-methyl-2-(E)-butenyl 4-diphosphate + proton + Nicotinamide adenine dinucleotide - reduced -> Water + Isopentenyl diphosphate + Nicotinamide adenine dinucleotide  (cytosol)
   Genes: WP_001166403.1 or A31M_RS23725
   MetaNetX MNXR55660

13. geranylgeranyltranstransferase, EC 2.5.1.81
   2-trans,6-trans,10-trans-geranylgeranyl diphosphate(3-) + Isopentenyl diphosphate -> all-trans-Pentaprenyl diphosphate + Diphosphate  (cytosol)
   Genes: WP_001047347.1 or A31M_RS04040
   MetaNetX MNXR71442

14. trans-pentaprenyltranstransferase, EC 2.5.1.90
   Isopentenyl diphosphate + all-trans-Pentaprenyl diphosphate -> all-trans-Hexaprenyl diphosphate + Diphosphate  (cytosol)
   Genes: WP_001047347.1 or A31M_RS04040
   MetaNetX MNXR74519

15. trans-hexaprenyltranstransferase, EC 2.5.1.30
   all-trans-Hexaprenyl diphosphate + Isopentenyl diphosphate -> all-trans-Heptaprenyl diphosphate + Diphosphate  (cytosol)
   Genes: WP_001047347.1 or A31M_RS04040
   MetaNetX MNXR69238

16. all-trans-Heptaprenyltransferase, EC 2.5.1.90
   all-trans-Heptaprenyl diphosphate + Isopentenyl diphosphate -> all-trans-Octaprenyl diphosphate + Diphosphate  (cytosol)
   Genes: WP_001047347.1 or A31M_RS04040
   MetaNetX MNXR74518

17. prenyl transferase, EC 2.5.1.30
   Farnesyl diphosphate + 4 Isopentenyl diphosphate -> all-trans-Heptaprenyl diphosphate + 4 Diphosphate  (cytosol)

18. isopentenyl-diphosphateNAD(P)+ oxidoreductase, EC 1.17.1.2
   1-hydroxy-2-methyl-2-(E)-butenyl 4-diphosphate + proton + Nicotinamide adenine dinucleotide phosphate - reduced -> Water + Isopentenyl diphosphate + Nicotinamide adenine dinucleotide phosphate  (cytosol)
   Genes: WP_001166403.1 or A31M_RS23725
   MetaNetX MNXR57060

19. S-prenyl-L-cysteine:oxygen oxidoreductase
   Water + O2 + Prenyl-L-cysteine -> L-cysteine + Hydrogen peroxide + Prenal  (cytosol)
   Genes: WP_001305659.1

20. solanesyl-diphosphate:4-hydroxybenzoate nonaprenyltransferase
   4-hydroxybenzoate + all-trans-Nonaprenyl diphosphate; solanesyl diphosphate <-> Nonaprenyl-4-hydroxybenzoate + Diphosphate  (cytosol)
   Genes: A31M_RS22495